A KEGG organism pathway
Organism: Pseudomonas aeruginosa DK2 (Prokaryotes > Bacteria > other Gammaproteobacteria > Pseudomonas)
The steps and any description are KEGG's general ones. This genome's genes are matched to them by orthology.

Reactions
- L-Methionine => S-Adenosyl-L-methionine. Orthophosphate + Diphosphate + S-Adenosyl-L-methionine <=> ATP + L-Methionine + H2O (R00177, EC 2.5.1.6). Catalysed by S-adenosylmethionine synthetase: PADK2_02755.
- cis-beta-D-Glucosyl-2-hydroxycinnamate => cis-2-Hydroxycinnamate. cis-beta-D-Glucosyl-2-hydroxycinnamate + H2O <=> cis-2-Hydroxycinnamate + D-Glucose (R04998, EC 3.2.1.21). Catalysed by beta-glucosidase: PADK2_17065.
- 3-Dehydroshikimate => 3,5-Dehydroshikimate. 3-Dehydroshikimate + NADP+ <=> 3,5-Dehydroshikimate + NADPH + H+ (R12885, EC 1.1.1.25). Catalysed by shikimate dehydrogenase: aroE (PADK2_00125).

This pathway is Biosynthesis of various plant secondary metabolites - Pseudomonas aeruginosa DK2.
KEGG pathway pdk00999
Class: Metabolism > Biosynthesis of other secondary metabolites
